A KEGG organism pathway
Organism: Cutibacterium acnes subsp. defendens ATCC 11828 (Prokaryotes > Bacteria > Actinomycetota > Cutibacterium)
The steps and any description are KEGG's general ones. This genome's genes are matched to them by orthology.
Only part of this genome's gene assignments is listed here.

Genes:
  TIIST44_01680: chaperonin GroL [K04077; EC 5.6.1.7]
  TIIST44_07005: chaperonin GroL [K04077; EC 5.6.1.7]

Name of this pathway: Integrated stress response (ISR) signaling pathway - Cutibacterium acnes subsp. defendens ATCC 11828
KEGG pathway pad04156
Class: Cellular Processes > Cell growth and death
